Path2Models BMID000000141146: Naphthalene degradation
Organism: Mycoplasma fermentans (strain JER)
2 reactions and 1 gene.
The model assigns no subsystems; reactions are grouped by the KEGG pathway of their KEGG reaction, so a group may be only a fragment of its pathway. Arrows are two-way because the pipeline did not curate directions.

- H(+) + NADH(2-) + 1-naphthaldehyde <-> (1-naphthyl)methanol + NAD(+) in the intracellular. 1-hydroxymethylnaphthalene:NAD+ oxidoreductase (EC 1.1.1.1), encoded by MFE_06130.
- H(+) + NADH(2-) + 2-naphthaldehyde <-> (2-naphthyl)methanol + NAD(+) in the intracellular. (2-naphthyl)methanol:NAD+ oxidoreductase (EC 1.1.1.1, 1.1.1.90), encoded by MFE_06130.